Lactobacillus harbinensis DSM 16991 (Tjmoutinho/Lactobacillus): Naphthalene degradation
Organism: Schleiferilactobacillus harbinensis DSM 16991
7 reactions and 5 genes.
The model file names no subsystems; reactions are grouped by the subsystem or pathway that their identifiers have in BiGG, VMH, KEGG or MetaCyc, so a group may be only a fragment of its pathway.

1. rxn04723, EC 1.2.1.-
   H2O + NAD + 3-Methylsalicylaldehyde <=> NADH + 2 H+ + 3-Methylsalicylate  (cytosol)
   Genes: 1122147_._3_._peg_._503

2. (2-naphthyl)methanol:NAD+ oxidoreductase, EC 1.1.1.1
   NAD + (2-Naphthyl)methanol <=> NADH + H+ + 2-Naphthaldehyde  (cytosol)
   Genes: 1122147_._3_._peg_._1027 or 1122147_._3_._peg_._1358 or 1122147_._3_._peg_._1655 or 1122147_._3_._peg_._2594

3. rxn04737, EC 1.2.1.-
   H2O + NAD + 2-Naphthaldehyde <=> NADH + 2 H+ + 2-Naphthoic acid  (cytosol)
   Genes: 1122147_._3_._peg_._503

4. salicylaldehyde:NAD+ oxidoreductase, EC 1.2.1.-, 1.2.1.65
   H2O + NAD + Salicylaldehyde <=> NADH + 2 H+ + SALC  (cytosol)
   Genes: 1122147_._3_._peg_._503

5. 1-hydroxymethylnaphthalene:NAD+ oxidoreductase, EC 1.1.1.1
   NAD + 1-Naphthalenemethanol <=> NADH + H+ + 1-Naphthaldehyde  (cytosol)
   Genes: 1122147_._3_._peg_._1027 or 1122147_._3_._peg_._1358 or 1122147_._3_._peg_._1655 or 1122147_._3_._peg_._2594

6. rxn04727, EC 1.2.1.-
   H2O + NAD + 1-Naphthaldehyde <=> NADH + 2 H+ + 1-Naphthoic acid  (cytosol)
   Genes: 1122147_._3_._peg_._503

7. rxn04744, EC 1.2.1.-
   H2O + NAD + 4-Hydroxymethylsalicylaldehyde <=> NADH + 2 H+ + 4-Hydroxymethylsalicylate  (cytosol)
   Genes: 1122147_._3_._peg_._503

Genes: 1122147_._3_._peg_._503, 1122147_._3_._peg_._1027, 1122147_._3_._peg_._1358, 1122147_._3_._peg_._1655, 1122147_._3_._peg_._2594